SRR9275128.asm1 (Gibbons-Lab/2021_microbiome_course_data): Transport, Outer Membrane
Organism: an organism or community that the file does not name
52 reactions and 9 genes.
The model file names no subsystems; reactions are grouped by the subsystem or pathway that their identifiers have in BiGG, VMH, KEGG or MetaCyc, so a group may be only a fragment of its pathway.

reaction | equation | compartment | EC | gene rule | PMID
1,4-alpha-D-glucan transport via diffusion (extracellular to periplasm) irreversible | 1,4-alpha-D-glucan [extracellular space] => 1,4-alpha-D-glucan [periplasm] | several | 2.4.1.161 | - | -
2 5 diketo D gluconate transport via diffusion  extracellular to periplasm | 2,5-diketo-D-gluconate [extracellular space] <=> 2,5-diketo-D-gluconate [periplasm] | several | - | - | -
Ketogluconate transport via diffusion  extracellular to periplasm | 2-Dehydro-D-gluconate [extracellular space] <=> 2-Dehydro-D-gluconate [periplasm] | several | - | - | -
3-methylbutanoic acid transport via diffusion (extracellular to periplasm) | 3-Methylbutanoic acid [extracellular space] <=> 3-Methylbutanoic acid [periplasm] | several | - | k141_81_19 | -
4-hydroxybenzaldehyde transport via diffusion (extracellular to periplasm) | 4-Hydroxybenzaldehyde [extracellular space] <=> 4-Hydroxybenzaldehyde [periplasm] | several | - | k141_81_19 | -
4-Hydroxybenzoate transport (extracellular) | 4-Hydroxybenzoate [extracellular space] <=> 4-Hydroxybenzoate [periplasm] | several | - | k141_81_19 | -
4 Oxopentanoate transport via diffusion | 4 Oxopentanoate [extracellular space] <=> 4 Oxopentanoate [periplasm] | several | - | - | -
Ampicilin transport  extracellular | Ampicillin [extracellular space] <=> Ampicillin [periplasm] | several | - | - | -
Arsenate transporter (extracellular to periplasm) | Arsenate [extracellular space] <=> Arsenate [periplasm] | several | - | k141_81_19 | -
Benzoate transport via diffusion (extracellular to periplasm) | Benzoate [extracellular space] <=> Benzoate [periplasm] | several | - | k141_81_19 | -
L Carnosine transport via diffusion  extracellular to periplasm | L-Carnosine [extracellular space] <=> L-Carnosine [periplasm] | several | - | - | -
Chloramphenicol transport via TolC system | Chloramphenicol [periplasm] + H+ [periplasm] => Chloramphenicol [extracellular space] + H+ [cytosol] | several | - | k141_104_54 or (k141_125_22 and k141_19_3) or (k141_146_367 and k141_19_3) or (k141_146_367 and k141_19_3 and k141_19_4) | -
Co transport via diffusion (extracellular to periplasm) | Carbon monoxide [extracellular space] <=> Carbon monoxide [periplasm] | several | - | none (spontaneous) | -
Cromate transport via diffusion (extracellular to periplasm) | Chromate [extracellular space] <=> Chromate [periplasm] | several | - | k141_81_19 | -
Doxorubicin transport via TolC system | Doxorubicin [periplasm] + H+ [periplasm] => Doxorubicin [extracellular space] + H+ [cytosol] | several | - | (k141_125_22 and k141_19_3) or (k141_146_367 and k141_19_3) | -
Ferric-dicitrate transport via ton system (extracellular) | Fe(III)dicitrate [extracellular space] + H+ [periplasm] => Fe(III)dicitrate [periplasm] + H+ [cytosol] | several | - | k141_26_74 | -
Fe-enterobactin transport via ton system (extracellular) | Fe-enterobactin [extracellular space] + H+ [periplasm] => Fe-enterobactin [periplasm] + H+ [cytosol] | several | - | k141_26_81 | -
Fusidic acid transport via TolC system | Fusidic acid [periplasm] + H+ [periplasm] => Fusidic acid [extracellular space] + H+ [cytosol] | several | - | (k141_125_22 and k141_19_3) or (k141_146_367 and k141_19_3) | -
Guanine transport via diffusion (extracellular to periplasm) | Guanine [extracellular space] <=> Guanine [periplasm] | several | - | k141_81_19 | -
Bicarbonate transport via diffusion (extracellular to periplasm) | Bicarbonate [extracellular space] <=> Bicarbonate [periplasm] | several | - | - | -
Heptanoate transport via diffusion  extracellular to periplasm | Heptanoate [extracellular space] => Heptanoate [periplasm] | several | - | - | -
Isobutyrate transport via diffusion (extracellular to periplasm) | Isobutyrate [extracellular space] <=> Isobutyrate [periplasm] | several | - | k141_81_19 | -
L-cysteate transport via ABC system  (extracellular to periplasm) | L-Cysteate [extracellular space] <=> L-Cysteate [periplasm] | several | - | k141_81_19 | -
MaltoseMaltotriose transport via diffusion (extracellular to periplasm) irreversible | Maltose [extracellular space] => Maltose [periplasm] | several | - | - | -
M xylene  outer membrane porin transport | M-Xylene [extracellular space] <=> M-Xylene [periplasm] | several | - | - | -
Nitrogen exchange, diffusion (extra-organism to periplasm) | Nitrogen [extracellular space] <=> Nitrogen [periplasm] | several | - | k141_81_19 | -
Oxalate:Formate antiporter (extracellular to periplasm) | Oxalate [extracellular space] <=> Oxalate [periplasm] | several | - | k141_81_19 | -
Phenylethanol transport difusion | Phenylethyl alcohol [extracellular space] <=> Phenylethyl alcohol [periplasm] | several | - | - | -
1  Phenyldecanoic acid transport via diffusion  extracellular to periplasm | 10 Phenyldecanoic acid [extracellular space] => 10 Phenyldecanoic acid [periplasm] | several | - | - | -
7 Phenylheptanoic acid transport via diffusion  extracellular to periplasm | 7 Phenylheptanoic acid [extracellular space] => 7 Phenylheptanoic acid [periplasm] | several | - | - | -
6 Phenylhexanoic transport via diffusion  extracellular to periplasm | 6 Phenylhexanoic acid [extracellular space] => 6 Phenylhexanoic acid [periplasm] | several | - | - | -
9 Phenylnonanoic acid transport via diffusion  extracellular to periplasm | 9 Phenylnonanoic acid [extracellular space] => 9 Phenylnonanoic acid [periplasm] | several | - | - | -
8 Phenyloctanoic acid transport via diffusion  extracellular to periplasm | 8 Phenyloctanoic acid [extracellular space] => 8 Phenyloctanoic acid [periplasm] | several | - | - | -
5 Phenylvaleric acid transport via diffusion  extracellular to periplasm | 5 phenylvaleric acid [extracellular space] => 5 phenylvaleric acid [periplasm] | several | - | - | -
Propanol transport via diffusion (extracellular to periplasm) | 1-Propanol [extracellular space] <=> 1-Propanol [periplasm] | several | - | k141_81_19 | -
Pentanoate transport via diffusion (extracellular to periplasm) | Pentanoate [extracellular space] <=> Pentanoate [periplasm] | several | - | k141_81_19 | -
P xylene  outer membrane porin transport | P-methyltoluene [extracellular space] <=> P-methyltoluene [periplasm] | several | - | - | -
R 3 Hydroxyphenyl acid transport diffusion C100  extracellularperiplasm | 3 Hydroxy 10 phenyldecanoic acid [periplasm] <=> 3 Hydroxy 10 phenyldecanoic acid [extracellular space] | several | - | - | -
R 3 Hydroxyphenyl acid transport diffusion C50  extracellularperiplasm | 3 Hydroxy 5 phenylpentanoic acic [periplasm] <=> 3 Hydroxy 5 phenylpentanoic acic [extracellular space] | several | - | - | -
R 3 Hydroxyphenyl acid transport diffusion C60  extracellularperiplasm | 3 Hydroxy 6 phenylhexanoic acid [periplasm] <=> 3 Hydroxy 6 phenylhexanoic acid [extracellular space] | several | - | - | -
R 3 Hydroxyphenyl acid transport diffusion C70  extracellularperiplasm | 3 Hydroxy 7 phenylheptanoic acid [periplasm] <=> 3 Hydroxy 7 phenylheptanoic acid [extracellular space] | several | - | - | -
R 3 Hydroxyphenyl acid transport diffusion C80  extracellularperiplasm | 3 Hydroxy 8 phenyloctanoic acid [periplasm] <=> 3 Hydroxy 8 phenyloctanoic acid [extracellular space] | several | - | - | -
R 3 Hydroxyphenyl acid transport diffusion C90  extracellularperiplasm | 3 Hydroxy 9 phenylnonanoic acid [periplasm] <=> 3 Hydroxy 9 phenylnonanoic acid [extracellular space] | several | - | - | -
Salmochelin S4 Fe III transport via ton system extracellular | H+ [periplasm] + Salmochelin-S4-Fe-III [extracellular space] => H+ [cytosol] + Salmochelin-S4-Fe-III [periplasm] | several | - | k141_26_74 | -
Siroheme ton dependend transport system  extracellular to periplasm | H+ [periplasm] + Siroheme [extracellular space] => H+ [cytosol] + Siroheme [periplasm] | several | - | k141_55_99 | -
Trinitrotoluene transport via diffusion  extracellular to periplasm  irreversible | 2 4 6 Trinitrotoluene [extracellular space] => 2 4 6 Trinitrotoluene [periplasm] | several | - | - | -
Toluene  outer membrane porin transport | Toluene [extracellular space] <=> Toluene [periplasm] | several | - | k141_81_19 | -
Tetracycline transport via TolC system | H+ [periplasm] + Tetracycline [periplasm] => H+ [cytosol] + Tetracycline [extracellular space] | several | - | k141_104_54 or (k141_125_22 and k141_19_3) or (k141_146_367 and k141_19_3) or (k141_146_367 and k141_19_3 and k141_19_4) | -
Novobiocin transport via diffusion (extracellular to periplasm) | Novobiocin [extracellular space] <=> Novobiocin [periplasm] | several | - | none (spontaneous) | -
Novobiocin transport via TolC system | H+ [periplasm] + Novobiocin [periplasm] => H+ [cytosol] + Novobiocin [extracellular space] | several | - | (k141_125_22 and k141_19_3) or (k141_146_367 and k141_19_3) | -
Protoheme transport irreversible out via diffusion (periplasm to extracellular) | Protoheme [periplasm] => Protoheme [extracellular space] | several | - | - | -
Heme ton dependend transport system  extracellular to periplasm | H+ [periplasm] + Protoheme [extracellular space] => H+ [cytosol] + Protoheme [periplasm] | several | - | k141_55_99 | -